AGORA2 Escherichia coli TW09109: Alanine and aspartate metabolism
Organism: Escherichia coli TW09109
10 reactions and 12 genes.

- L-alanine ⇌ D-alanine in the cytosol. Alanine Racemase (EC 5.1.1.1), encoded by 1005520.3.1893.peg or 1005520.3.5482.peg.
- 2 D-alanine + ATP → ADP + D-Alanyl-D-alanine + H+ + phosphate in the cytosol. D-alanine--D-alanine ligase (EC 6.3.2.4), no gene assigned.
- D-alanine + FAD + H2O → FADH2 + Ammonium + Pyruvate in the cytosol. D-Amino acid dehydrogenase (EC 1.4.99.1), encoded by ECTW09109_RS16995.
- N(omega)-(L-Arginino)succinate ⇌ L-arginine + Fumarate in the cytosol. Argininosuccinate Lyase (EC 4.3.2.1), encoded by 1005520.3.1815_25.peg or 1005520.3.5306_26.peg.
- L-aspartate + ATP + L-citrulline → AMP + N(omega)-(L-Arginino)succinate + H+ + Diphosphate in the cytosol. Argininosuccinate Synthase (EC 6.3.4.5), encoded by 1005520.3.4487_23.peg.
- L-aspartate + ATP + L-glutamine + H2O → AMP + L-asparagine + L-glutamate + H+ + Diphosphate in the cytosol. Asparagine Synthase (Glutamine-Hydrolysing) (EC 6.3.5.4), encoded by 1005520.3.922_11.peg.
- L-asparagine + H2O → L-aspartate + Ammonium in the cytosol. L-Asparagine Amidohydrolase / Cyanoamino Acid Metabolism / Nitrogen Metabolism Ec:3.5.1.1 Ec:3.5.1.38, encoded by 1005520.3.2679_16.peg or 1005520.3.4260_15.peg.
- L-aspartate + ATP + Ammonium → AMP + L-asparagine + H+ + Diphosphate in the cytosol. asparagine synthetase (EC 6.3.1.1), encoded by 1005520.3.5185.peg.
- L-aspartate → Fumarate + Ammonium in the cytosol. L-aspartase (EC 4.3.1.1), encoded by ECTW09109_RS00330.
- 2-Oxoglutarate + L-aspartate ⇌ L-glutamate + Oxaloacetate in the cytosol. Aspartate Transaminase (EC 2.6.1.1), encoded by 1005520.3.1383.peg.

Genes: 1005520.3.1893.peg, 1005520.3.5482.peg, 1005520.3.1815_25.peg, 1005520.3.5306_26.peg, 1005520.3.4487_23.peg, 1005520.3.922_11.peg, 1005520.3.5185.peg, ECTW09109_RS00330, 1005520.3.1383.peg, ECTW09109_RS16995, 1005520.3.2679_16.peg, 1005520.3.4260_15.peg